One subsystem of AGORA2 Campylobacter jejuni jejuni ICDCCJ07004, a genome-scale metabolic model of Campylobacter jejuni jejuni ICDCCJ07004, version 2.01: 169 reactions and 12 genes (part 1 of 2).

reaction | equation | compartment | EC | gene rule | PMID
S-adenosylhomocysteine nucleosidase | S-Adenosyl-L-homocysteine + H2O -> Adenine + S-Ribosyl-L-homocysteine | cytosol | 3.2.2.9 | - | -
14-methyl-hexa-decanoyl-ACP[acyl-carrier-protein] transferase | 14-methyl-hexa-decanoyl-ACP + CoA <-> acyl carrier protein + fa12coa,Anteiso-C17:0 CoA Anteisoheptadecanoyl-CoA | cytosol | 2.3.1.180 | 6666666.58937.peg.172 | -
2-methylbutanoyl-CoA[acyl-carrier-protein] transferase | 2-methylbutanoyl-CoA(4-) + acyl carrier protein <-> 2-methylbutanoyl-ACP,2-methylbutyryl-ACP + CoA | cytosol | 2.3.1.180 | 6666666.58937.peg.172 | -
12-methyl-tetra-decanoyl-ACP[acyl-carrier-protein] transferase | 12-methyl-tetra-decanoyl-ACP + CoA <-> acyl carrier protein + fa4coa,Anteiso-C15:0 CoA Anteisopentadecanoyl-CoA | cytosol | 2.3.1.180 | 6666666.58937.peg.172 | -
2-methylpropionyl-CoA[acyl-carrier-protein] transferase | acyl carrier protein + isobutyryl-CoA(4-) <-> 2-methylpropionyl-ACP,isobutyryl-ACP + CoA | cytosol | 2.3.1.180 | 6666666.58937.peg.172 | -
14-methyl-pentadecanoyl-ACP[acyl-carrier-protein] transferase | 14-methyl-pentadecanoyl-ACP + CoA <-> acyl carrier protein + fa6coa,Iso-C16:0 CoA Isohexadecanoyl-CoA | cytosol | 2.3.1.180 | 6666666.58937.peg.172 | -
15-methyl-hexa-decanoyl-ACP[acyl-carrier-protein] transferase | 15-methyl-hexa-decanoyl-ACP + CoA <-> acyl carrier protein + fa11coa, Iso-C17:0 CoA Isoheptadecanoyl-CoA | cytosol | 2.3.1.180 | 6666666.58937.peg.172 | -
13-methyl-tetra-decanoyl-ACP[acyl-carrier-protein] transferase | 13-methyl-tetra-decanoyl-ACP + CoA <-> acyl carrier protein + fa3coa,Iso-C15:0 CoA Isopentadecanoyl-CoA | cytosol | 2.3.1.180 | 6666666.58937.peg.172 | -
12-methyl-tridecanoyl-ACP[acyl-carrier-protein] transferase | 12-methyl-tridecanoyl-ACP + CoA <-> acyl carrier protein + fa1coa,Iso-C14:0 CoA Isotetradecanoyl-CoA | cytosol | 2.3.1.180 | 6666666.58937.peg.172 | -
3-methylbutanoyl-CoA[acyl-carrier-protein] transferase | acyl carrier protein + Isovaleryl-CoA <-> 3-methylbutanoyl-ACP,isovaleryl-ACP + CoA | cytosol | 2.3.1.180 | 6666666.58937.peg.172 | -
hexadecanoyl-ACP[acyl-carrier-protein] transferase | CoA + Palmitoyl-ACP (n-C16:0ACP) <-> acyl carrier protein + Palmitoyl-CoA (n-C16:0CoA) | cytosol | 2.3.1.180 | 6666666.58937.peg.172 | -
stearyl-ACP[acyl-carrier-protein] transferase | CoA + Octadecanoyl-ACP (n-C18:0ACP) <-> acyl carrier protein + Stearoyl-CoA (n-C18:0CoA) | cytosol | 2.3.1.180 | 6666666.58937.peg.172 | -
tetradecanoyl-ACP[acyl-carrier-protein] transferase | CoA + Myristoyl-ACP (n-C14:0ACP) <-> acyl carrier protein + Tetradecanoyl-CoA (n-C14:0CoA) | cytosol | 2.3.1.180 | 6666666.58937.peg.172 | -
myristoyl-1-acylglycerol-3-phosphate O-acyltransferase | 1-tetradecanoyl-sn-glycerol 3-phosphate + Tetradecanoyl-CoA (n-C14:0CoA) -> CoA + 1,2-ditetradecanoyl-sn-glycerol 3-phosphate | cytosol | 2.3.1.51 | 6666666.58937.peg.562 | -
CDP-diacylglycerol synthetase (n-C14:0) | CTP + H+ + 1,2-ditetradecanoyl-sn-glycerol 3-phosphate -> CDP-1,2-ditetradecanoylglycerol + Diphosphate | cytosol | 2.7.7.41 | 6666666.58937.peg.1501 | -
Phosphatidylglycerol synthase (n-C14:0) | CDP-1,2-ditetradecanoylglycerol + Glycerol 3-phosphate -> CMP + H+ + Phosphatidylglycerophosphate (ditetradecanoyl, n-C14:0) | cytosol | 2.7.8.5 | 6666666.58937.peg.1212 | -
phosphatidylglycerol phosphate phosphatase (n-C14:0) | H2O + Phosphatidylglycerophosphate (ditetradecanoyl, n-C14:0) -> Phosphatidylglycerol (ditetradecanoyl, n-C14:0) + phosphate | cytosol | 3.1.3.27 | 6666666.58937.peg.1785 | -
Phospholipase A1 (phosphatidylglycerol, n-C14:0) | H2O + Phosphatidylglycerol (ditetradecanoyl, n-C14:0) -> 2-Acyl-sn-glycero-3-phosphoglycerol (n-C14:0) + H+ + tetradecanoate (n-C14:0) | cytosol | 3.1.1.32 | 6666666.58937.peg.1505 | -
Phospholipase A2 (phosphatidylglycerol, n-C14:0) | H2O + Phosphatidylglycerol (ditetradecanoyl, n-C14:0) -> 1-Acyl-sn-glycero-3-phosphoglycerol (n-C14:0) + H+ + tetradecanoate (n-C14:0) | cytosol | 3.1.1.4 | 6666666.58937.peg.1505 | -
Phosphatidylserine syntase (n-C14:0) | CDP-1,2-ditetradecanoylglycerol + L-serine -> CMP + H+ + phosphatidylserine (ditetradecanoyl, n-C14:0) | cytosol | 2.7.8.8 | 6666666.58937.peg.1265 | -
Phosphatidylserine decarboxylase (n-C14:0) | H+ + phosphatidylserine (ditetradecanoyl, n-C14:0) -> CO2 + phosphatidylethanolamine (ditetradecanoyl, n-C14:0) | cytosol | 4.1.1.65 | 6666666.58937.peg.969 | -
Phospholipase A1 (phosphatidylethanolamine, n-C14:0) | H2O + phosphatidylethanolamine (ditetradecanoyl, n-C14:0) -> 2-Acyl-sn-glycero-3-phosphoethanolamine (n-C14:0) + H+ + tetradecanoate (n-C14:0) | cytosol | 3.1.1.32 | 6666666.58937.peg.1505 | -
Phospholipase A2 (phosphatidylethanolamine, n-C14:0) | H2O + phosphatidylethanolamine (ditetradecanoyl, n-C14:0) -> 1-Acyl-sn-glycero-3-phosphoethanolamine (n-C14:0) + H+ + tetradecanoate (n-C14:0) | cytosol | 3.1.1.4 | 6666666.58937.peg.1505 | -
Phospholipase A1 (phosphatidate, n-C14:0) | H2O + 1,2-ditetradecanoyl-sn-glycerol 3-phosphate -> 2-tetradecanoyl-sn-glycerol 3-phosphate + tetradecanoate (n-C14:0) | cytosol | 3.1.1.32 | 6666666.58937.peg.1505 | -
Phospholipase A2 (phosphatidate, n-C14:0) | H2O + 1,2-ditetradecanoyl-sn-glycerol 3-phosphate -> 1-tetradecanoyl-sn-glycerol 3-phosphate + H+ + tetradecanoate (n-C14:0) | cytosol | 3.1.1.4 | 6666666.58937.peg.1505 | -
1-tetradecanoyl-sn-glycerol 3-phosphate O-acyltransferase (n-C14:0) | 1-tetradecanoyl-sn-glycerol 3-phosphate + Myristoyl-ACP (n-C14:0ACP) -> acyl carrier protein + 1,2-ditetradecanoyl-sn-glycerol 3-phosphate | cytosol | 2.3.1.51 | 6666666.58937.peg.562 | -
stearoyl-1-acylglycerol-3-phosphate O-acyltransferase | 1-octadecanoyl-sn-glycerol 3-phosphate + Stearoyl-CoA (n-C18:0CoA) -> CoA + 1,2-dioctadecanoyl-sn-glycerol 3-phosphate | cytosol | 2.3.1.51 | 6666666.58937.peg.562 | -
CDP-diacylglycerol synthetase (n-C18:0) | CTP + H+ + 1,2-dioctadecanoyl-sn-glycerol 3-phosphate -> CDP-1,2-dioctadecanoylglycerol + Diphosphate | cytosol | 2.7.7.41 | 6666666.58937.peg.1501 | -
Phosphatidylglycerol synthase (n-C18:0) | CDP-1,2-dioctadecanoylglycerol + Glycerol 3-phosphate -> CMP + H+ + Phosphatidylglycerophosphate (dioctadecanoyl, n-C18:0) | cytosol | 2.7.8.5 | 6666666.58937.peg.1212 | -
phosphatidylglycerol phosphate phosphatase (n-C18:0) | H2O + Phosphatidylglycerophosphate (dioctadecanoyl, n-C18:0) -> Phosphatidylglycerol (dioctadecanoyl, n-C18:0) + phosphate | cytosol | 3.1.3.27 | 6666666.58937.peg.1785 | -
stearoyl-cardiolipin synthase | 2 Phosphatidylglycerol (dioctadecanoyl, n-C18:0) <-> cardiolipin (tetraoctadecanoyl, n-C18:0) + Glycerol | cytosol | 2.7.8.- | - | -
anteisoheptadecanoyl-cardiolipin synthase | 2 Phosphatidylglycerol (14-methyl-hexadecanoyl, anteiso-C17) <-> cardiolipin (14-methyl-hexadecanoyl, anteiso-C17) + Glycerol | cytosol | 2.7.8.- | - | -
isoheptadecanoyl-cardiolipin synthase | 2 Phosphatidylglycerol (15-methyl-hexadecanoyl, iso-C17) <-> cardiolipin (15-methyl-hexadecanoyl, iso-C17) + Glycerol | cytosol | 2.7.8.- | - | -
Glycerol Kinase | ATP + Glycerol -> ADP + Glycerol 3-phosphate + H+ | cytosol | 2.7.1.30 | - | -
glycerol-3-phosphate acyltransferase (C12:0) | Dodecanoyl-ACP (n-C12:0ACP) + Glycerol 3-phosphate -> 1-acyl-sn-glycerol 3-phosphate(2-) + acyl carrier protein | cytosol | 2.3.1.15 | 6666666.58937.peg.415 and 6666666.58937.peg.386 | -
1-tetradecanoyl-sn-glycerol 3-phosphate O-acyltransferase (n-C12:0) | 1-acyl-sn-glycerol 3-phosphate(2-) + Dodecanoyl-ACP (n-C12:0ACP) -> acyl carrier protein + 1,2-didodecanoyl-sn-glycerol 3-phosphate | cytosol | 2.3.1.51 | 6666666.58937.peg.562 | -
CDP-diacylglycerol synthetase (n-C12:0) | CTP + H+ + 1,2-didodecanoyl-sn-glycerol 3-phosphate -> CDP-1,2-didodecanoylglycerol + Diphosphate | cytosol | 2.7.7.41 | 6666666.58937.peg.1501 | -
Phosphatidylglycerol synthase (n-C12:0) | CDP-1,2-didodecanoylglycerol + Glycerol 3-phosphate -> CMP + H+ + Phosphatidylglycerophosphate (didodecanoyl, n-C12:0) | cytosol | 2.7.8.5 | 6666666.58937.peg.1212 | -
phosphatidylglycerol phosphate phosphatase (n-C14:0) | H2O + Phosphatidylglycerophosphate (didodecanoyl, n-C12:0) -> Phosphatidylglycerol (didodecanoyl, n-C12:0) + phosphate | cytosol | 3.1.3.27 | 6666666.58937.peg.1785 | -
Phospholipase A1 (phosphatidylglycerol, n-C12:0) | H2O + Phosphatidylglycerol (didodecanoyl, n-C12:0) -> 2-Acyl-sn-glycero-3-phosphoglycerol (n-C12:0) + laurate + H+ | cytosol | 3.1.1.32 | 6666666.58937.peg.1505 | -
Phospholipase A2 (phosphatidylglycerol, n-C12:0) | H2O + Phosphatidylglycerol (didodecanoyl, n-C12:0) -> 1-Acyl-sn-glycero-3-phosphoglycerol (n-C12:0) + laurate + H+ | cytosol | 3.1.1.4 | 6666666.58937.peg.1505 | -
Phosphatidylserine syntase (n-C12:0) | CDP-1,2-didodecanoylglycerol + L-serine -> CMP + H+ + phosphatidylserine (didodecanoyl, n-C12:0) | cytosol | 2.7.8.8 | 6666666.58937.peg.1265 | -
Phosphatidylserine decarboxylase (n-C12:0) | H+ + phosphatidylserine (didodecanoyl, n-C12:0) -> CO2 + phosphatidylethanolamine (didodecanoyl, n-C12:0) | cytosol | 4.1.1.65 | 6666666.58937.peg.969 | -
Phospholipase A1 (phosphatidylethanolamine, n-C12:0) | H2O + phosphatidylethanolamine (didodecanoyl, n-C12:0) -> 2-Acyl-sn-glycero-3-phosphoethanolamine (n-C12:0) + laurate + H+ | cytosol | 3.1.1.32 | 6666666.58937.peg.1505 | -
Phospholipase A2 (phosphatidylethanolamine, n-C12:0) | H2O + phosphatidylethanolamine (didodecanoyl, n-C12:0) -> 1-Acyl-sn-glycero-3-phosphoethanolamine (n-C12:0) + laurate + H+ | cytosol | 3.1.1.4 | 6666666.58937.peg.1505 | -
Phospholipase A1 (phosphatidate, n-C12:0) | H2O + 1,2-didodecanoyl-sn-glycerol 3-phosphate -> 2-dodecanoyl-sn-glycerol 3-phosphate + laurate | cytosol | 3.1.1.32 | 6666666.58937.peg.1505 | -
Phospholipase A2 (phosphatidate, n-C12:0) | H2O + 1,2-didodecanoyl-sn-glycerol 3-phosphate -> 1-acyl-sn-glycerol 3-phosphate(2-) + laurate + H+ | cytosol | 3.1.1.4 | 6666666.58937.peg.1505 | -
glycerol-3-phosphate acyltransferase (C14:0) | Glycerol 3-phosphate + Myristoyl-ACP (n-C14:0ACP) -> 1-tetradecanoyl-sn-glycerol 3-phosphate + acyl carrier protein | cytosol | 2.3.1.15 | 6666666.58937.peg.415 and 6666666.58937.peg.386 | -
glycerol-3-phosphate acyltransferase (C14:1) | Glycerol 3-phosphate + cis-tetradec-7-enoyl-[acyl-carrier protein] (n-C14:1) -> 1-tetradec-7-enoyl-sn-glycerol 3-phosphate + acyl carrier protein | cytosol | 2.3.1.15 | 6666666.58937.peg.415 and 6666666.58937.peg.386 | -
1-tetradec-7-enoyl-sn-glycerol 3-phosphate O-acyltransferase (n-C14:1) | 1-tetradec-7-enoyl-sn-glycerol 3-phosphate + cis-tetradec-7-enoyl-[acyl-carrier protein] (n-C14:1) -> acyl carrier protein + 1,2-ditetradec-7-enoyl-sn-glycerol 3-phosphate | cytosol | 2.3.1.51 | 6666666.58937.peg.562 | -
CDP-diacylglycerol synthetase (n-C14:1) | CTP + H+ + 1,2-ditetradec-7-enoyl-sn-glycerol 3-phosphate -> CDP-1,2-ditetradec-7-enoylglycerol + Diphosphate | cytosol | 2.7.7.41 | 6666666.58937.peg.1501 | -
Phosphatidylglycerol synthase (n-C14:1) | CDP-1,2-ditetradec-7-enoylglycerol + Glycerol 3-phosphate -> CMP + H+ + Phosphatidylglycerophosphate (ditetradec-7-enoyl, n-C14:1) | cytosol | 2.7.8.5 | 6666666.58937.peg.1212 | -
phosphatidylglycerol phosphate phosphatase (n-C14:1) | H2O + Phosphatidylglycerophosphate (ditetradec-7-enoyl, n-C14:1) -> Phosphatidylglycerol (ditetradec-7-enoyl, n-C14:1) + phosphate | cytosol | 3.1.3.27 | 6666666.58937.peg.1785 | -
Phospholipase A1 (phosphatidylglycerol, n-C14:1) | H2O + Phosphatidylglycerol (ditetradec-7-enoyl, n-C14:1) -> 2-Acyl-sn-glycero-3-phosphoglycerol (n-C14:1) + H+ + tetradecenoate (n-C14:1) | cytosol | 3.1.1.32 | 6666666.58937.peg.1505 | -
Phospholipase A2 (phosphatidylglycerol, n-C14:1) | H2O + Phosphatidylglycerol (ditetradec-7-enoyl, n-C14:1) -> 1-Acyl-sn-glycero-3-phosphoglycerol (n-C14:1) + H+ + tetradecenoate (n-C14:1) | cytosol | 3.1.1.4 | 6666666.58937.peg.1505 | -
Phosphatidylserine syntase (n-C14:1) | CDP-1,2-ditetradec-7-enoylglycerol + L-serine -> CMP + H+ + phosphatidylserine (ditetradec-7-enoyl, n-C14:1) | cytosol | 2.7.8.8 | 6666666.58937.peg.1265 | -
Phosphatidylserine decarboxylase (n-C14:1) | H+ + phosphatidylserine (ditetradec-7-enoyl, n-C14:1) -> CO2 + phosphatidylethanolamine (ditetradec-7-enoyl, n-C14:1) | cytosol | 4.1.1.65 | 6666666.58937.peg.969 | -
Phospholipase A1 (phosphatidylethanolamine, n-C14:1) | H2O + phosphatidylethanolamine (ditetradec-7-enoyl, n-C14:1) -> 2-Acyl-sn-glycero-3-phosphoethanolamine (n-C14:1) + H+ + tetradecenoate (n-C14:1) | cytosol | 3.1.1.32 | 6666666.58937.peg.1505 | -
Phospholipase A2 (phosphatidylethanolamine, n-C14:1) | H2O + phosphatidylethanolamine (ditetradec-7-enoyl, n-C14:1) -> 1-Acyl-sn-glycero-3-phosphoethanolamine (n-C14:1) + H+ + tetradecenoate (n-C14:1) | cytosol | 3.1.1.4 | 6666666.58937.peg.1505 | -
Phospholipase A1 (phosphatidate, n-C14:1) | H2O + 1,2-ditetradec-7-enoyl-sn-glycerol 3-phosphate -> 2-tetradec-7-enoyl-sn-glycerol 3-phosphate + tetradecenoate (n-C14:1) | cytosol | 3.1.1.32 | 6666666.58937.peg.1505 | -
Phospholipase A2 (phosphatidate, n-C14:1) | H2O + 1,2-ditetradec-7-enoyl-sn-glycerol 3-phosphate -> 1-tetradec-7-enoyl-sn-glycerol 3-phosphate + H+ + tetradecenoate (n-C14:1) | cytosol | 3.1.1.4 | 6666666.58937.peg.1505 | -
glycerol-3-phosphate acyltransferase (C16:0) | Glycerol 3-phosphate + Palmitoyl-ACP (n-C16:0ACP) -> 1-hexadecanoyl-sn-glycerol 3-phosphate + acyl carrier protein | cytosol | 2.3.1.15 | 6666666.58937.peg.415 and 6666666.58937.peg.386 | -
palmitoyl-1-acylglycerol-3-phosphate O-acyltransferase | 1-hexadecanoyl-sn-glycerol 3-phosphate + Palmitoyl-CoA (n-C16:0CoA) -> CoA + 1,2-dihexadecanoyl-sn-glycerol 3-phosphate | cytosol | 2.3.1.51 | 6666666.58937.peg.562 | -
CDP-diacylglycerol synthetase (n-C16:0) | CTP + H+ + 1,2-dihexadecanoyl-sn-glycerol 3-phosphate -> CDP-1,2-dihexadecanoylglycerol + Diphosphate | cytosol | 2.7.7.41 | 6666666.58937.peg.1501 | -
Phosphatidylglycerol synthase (n-C16:0) | CDP-1,2-dihexadecanoylglycerol + Glycerol 3-phosphate -> CMP + H+ + Phosphatidylglycerophosphate (dihexadecanoyl, n-C16:0) | cytosol | 2.7.8.5 | 6666666.58937.peg.1212 | -
phosphatidylglycerol phosphate phosphatase (n-C16:0) | H2O + Phosphatidylglycerophosphate (dihexadecanoyl, n-C16:0) -> Phosphatidylglycerol (dihexadecanoyl, n-C16:0) + phosphate | cytosol | 3.1.3.27 | 6666666.58937.peg.1785 | -
Phospholipase A1 (phosphatidylglycerol, n-C16:0) | H2O + Phosphatidylglycerol (dihexadecanoyl, n-C16:0) -> 2-Acyl-sn-glycero-3-phosphoglycerol (n-C16:0) + H+ + Hexadecanoate (n-C16:0) | cytosol | 3.1.1.32 | 6666666.58937.peg.1505 | -
Phospholipase A2 (phosphatidylglycerol, n-C16:0) | H2O + Phosphatidylglycerol (dihexadecanoyl, n-C16:0) -> 1-Acyl-sn-glycero-3-phosphoglycerol (n-C16:0) + H+ + Hexadecanoate (n-C16:0) | cytosol | 3.1.1.4 | 6666666.58937.peg.1505 | -
Phosphatidylserine syntase (n-C16:0) | CDP-1,2-dihexadecanoylglycerol + L-serine -> CMP + H+ + phosphatidylserine (dihexadecanoyl, n-C16:0) | cytosol | 2.7.8.8 | 6666666.58937.peg.1265 | -
Phosphatidylserine decarboxylase (n-C16:0) | H+ + phosphatidylserine (dihexadecanoyl, n-C16:0) -> CO2 + phosphatidylethanolamine (dihexadecanoyl, n-C16:0) | cytosol | 4.1.1.65 | 6666666.58937.peg.969 | -
Phospholipase A1 (phosphatidylethanolamine, n-C16:0) | H2O + phosphatidylethanolamine (dihexadecanoyl, n-C16:0) -> 2-Acyl-sn-glycero-3-phosphoethanolamine (n-C16:0) + H+ + Hexadecanoate (n-C16:0) | cytosol | 3.1.1.32 | 6666666.58937.peg.1505 | -
Phospholipase A2 (phosphatidylethanolamine, n-C16:0) | H2O + phosphatidylethanolamine (dihexadecanoyl, n-C16:0) -> 1-Acyl-sn-glycero-3-phosphoethanolamine (n-C16:0) + H+ + Hexadecanoate (n-C16:0) | cytosol | 3.1.1.4 | 6666666.58937.peg.1505 | -
Phospholipase A1 (phosphatidate, n-C16:0) | H2O + 1,2-dihexadecanoyl-sn-glycerol 3-phosphate -> 2-hexadecanoyl-sn-glycerol 3-phosphate + Hexadecanoate (n-C16:0) | cytosol | 3.1.1.32 | 6666666.58937.peg.1505 | -
Phospholipase A2 (phosphatidate, n-C16:0) | H2O + 1,2-dihexadecanoyl-sn-glycerol 3-phosphate -> 1-hexadecanoyl-sn-glycerol 3-phosphate + H+ + Hexadecanoate (n-C16:0) | cytosol | 3.1.1.4 | 6666666.58937.peg.1505 | -
1-hexadecanoyl-sn-glycerol 3-phosphate O-acyltransferase (n-C16:0) | 1-hexadecanoyl-sn-glycerol 3-phosphate + Palmitoyl-ACP (n-C16:0ACP) -> acyl carrier protein + 1,2-dihexadecanoyl-sn-glycerol 3-phosphate | cytosol | 2.3.1.51 | 6666666.58937.peg.562 | -
glycerol-3-phosphate acyltransferase (C16:1) | Glycerol 3-phosphate + cis-hexadec-9-enoyl-[acyl-carrier protein] (n-C16:1) -> 1-hexadec-9-enoyl-sn-glycerol 3-phosphate + acyl carrier protein | cytosol | 2.3.1.15 | 6666666.58937.peg.415 and 6666666.58937.peg.386 | -
1-hexadec-7-enoyl-sn-glycerol 3-phosphate O-acyltransferase (n-C16:1) | 1-hexadec-9-enoyl-sn-glycerol 3-phosphate + cis-hexadec-9-enoyl-[acyl-carrier protein] (n-C16:1) -> acyl carrier protein + 1,2-dihexadec-9-enoyl-sn-glycerol 3-phosphate | cytosol | 2.3.1.51 | 6666666.58937.peg.562 | -
CDP-diacylglycerol synthetase (n-C16:1) | CTP + H+ + 1,2-dihexadec-9-enoyl-sn-glycerol 3-phosphate -> CDP-1,2-dihexadec-9-enoylglycerol + Diphosphate | cytosol | 2.7.7.41 | 6666666.58937.peg.1501 | -
Phosphatidylglycerol synthase (n-C16:1) | CDP-1,2-dihexadec-9-enoylglycerol + Glycerol 3-phosphate -> CMP + H+ + Phosphatidylglycerophosphate (dihexadec-9-enoyl, n-C16:1) | cytosol | 2.7.8.5 | 6666666.58937.peg.1212 | -
phosphatidylglycerol phosphate phosphatase (n-C16:1) | H2O + Phosphatidylglycerophosphate (dihexadec-9-enoyl, n-C16:1) -> Phosphatidylglycerol (dihexadec-9-enoyl, n-C16:1) + phosphate | cytosol | 3.1.3.27 | 6666666.58937.peg.1785 | -
Phospholipase A1 (phosphatidylglycerol, n-C16:1) | H2O + Phosphatidylglycerol (dihexadec-9-enoyl, n-C16:1) -> 2-Acyl-sn-glycero-3-phosphoglycerol (n-C16:1) + H+ + Hexadecenoate (n-C16:1) | cytosol | 3.1.1.32 | 6666666.58937.peg.1505 | -
Phospholipase A2 (phosphatidylglycerol, n-C16:1) | H2O + Phosphatidylglycerol (dihexadec-9-enoyl, n-C16:1) -> 1-Acyl-sn-glycero-3-phosphoglycerol (n-C16:1) + H+ + Hexadecenoate (n-C16:1) | cytosol | 3.1.1.4 | 6666666.58937.peg.1505 | -
Phosphatidylserine syntase (n-C16:1) | CDP-1,2-dihexadec-9-enoylglycerol + L-serine -> CMP + H+ + phosphatidylserine (dihexadec-9-enoyl, n-C16:1) | cytosol | 2.7.8.8 | 6666666.58937.peg.1265 | -
Phosphatidylserine decarboxylase (n-C16:1) | H+ + phosphatidylserine (dihexadec-9-enoyl, n-C16:1) -> CO2 + phosphatidylethanolamine (dihexadec-9enoyl, n-C16:1) | cytosol | 4.1.1.65 | 6666666.58937.peg.969 | -
Phospholipase A1 (phosphatidylethanolamine, n-C16:1) | H2O + phosphatidylethanolamine (dihexadec-9enoyl, n-C16:1) -> 2-Acyl-sn-glycero-3-phosphoethanolamine (n-C16:1) + H+ + Hexadecenoate (n-C16:1) | cytosol | 3.1.1.32 | 6666666.58937.peg.1505 | -
Phospholipase A2 (phosphatidylethanolamine, n-C16:1) | H2O + phosphatidylethanolamine (dihexadec-9enoyl, n-C16:1) -> 1-Acyl-sn-glycero-3-phosphoethanolamine (n-C16:1) + H+ + Hexadecenoate (n-C16:1) | cytosol | 3.1.1.4 | 6666666.58937.peg.1505 | -
Phospholipase A1 (phosphatidate, n-C16:1) | H2O + 1,2-dihexadec-9-enoyl-sn-glycerol 3-phosphate -> 2-hexadec-9-enoyl-sn-glycerol 3-phosphate + Hexadecenoate (n-C16:1) | cytosol | 3.1.1.32 | 6666666.58937.peg.1505 | -
Phospholipase A2 (phosphatidate, n-C16:1) | H2O + 1,2-dihexadec-9-enoyl-sn-glycerol 3-phosphate -> 1-hexadec-9-enoyl-sn-glycerol 3-phosphate + H+ + Hexadecenoate (n-C16:1) | cytosol | 3.1.1.4 | 6666666.58937.peg.1505 | -
glycerol-3-phosphate acyltransferase (C18:0) | Glycerol 3-phosphate + Octadecanoyl-ACP (n-C18:0ACP) -> 1-octadecanoyl-sn-glycerol 3-phosphate + acyl carrier protein | cytosol | 2.3.1.15 | 6666666.58937.peg.415 and 6666666.58937.peg.386 | -
1-octadecanoyl-sn-glycerol 3-phosphate O-acyltransferase (n-C18:0) | 1-octadecanoyl-sn-glycerol 3-phosphate + Octadecanoyl-ACP (n-C18:0ACP) -> acyl carrier protein + 1,2-dioctadecanoyl-sn-glycerol 3-phosphate | cytosol | 2.3.1.51 | 6666666.58937.peg.562 | -
Phospholipase A1 (phosphatidate, n-C18:0) | H2O + 1,2-dioctadecanoyl-sn-glycerol 3-phosphate -> 2-octadecanoyl-sn-glycerol 3-phosphate + octadecanoate (n-C18:0) | cytosol | 3.1.1.32 | 6666666.58937.peg.1505 | -

Subsystem: Glycerophospholipid metabolism